One subsystem of Generated by homology with MetaCyc database (JunGeng/Microbiota-D3), a genome-scale metabolic model of Collinsella aerofaciens ATCC 25986: 3 reactions and 3 genes.

1. glutamate 5-kinase;gamma-glutamyl kinase, EC 2.7.2.11
   ATP + L-glutamate -> ADP + gamma-L-glutamyl 5-phosphate  (system)
   Genes: proB
   Rhea 14878; KEGG R00239

2. glutamate-5-semialdehyde dehydrogenase;gamma-glutamyl phosphate reductase, EC 1.2.1.41
   gamma-L-glutamyl 5-phosphate + NADPH + H+ -> L-glutamate-5-semialdehyde + NADP+ + phosphate  (system)
   Genes: GXM19_RS04105
   Rhea 19543; KEGG R03313

3. pyrroline-5-carboxylate reductase;PCA reductase, EC 1.5.1.2
   (S)-1-pyrroline-5-carboxylate + NADH-P-OR-NOP + 2 H+ -> NAD(P)+ + L-proline  (system)
   Genes: proC
   Rhea 14107; KEGG R01248, R01251

Genes: GXM19_RS04105, proB, proC

Subsystem: L-proline biosynthesis I